One subsystem of EMBL GEMs Eubacterium hallii DSM 3353, a genome-scale metabolic model of Eubacterium hallii DSM 3353: 13 reactions and 9 genes.
The model file names no subsystems; reactions are grouped by the subsystem or pathway that their identifiers have in BiGG, VMH, KEGG or MetaCyc, so a group may be only a fragment of its pathway.

1. Formate-tetrahydrofolate ligase, EC 6.3.4.3
   ATP + Formate + 5,6,7,8-Tetrahydrofolate → 10-Formyltetrahydrofolate + ADP + Phosphate  (cytosol)
   Genes: KDJ91_RS00335 or folD

2. Methenyltetrahydrofolate cyclohydrolase, EC 3.5.4.9
   H2O + 5,10-Methenyltetrahydrofolate ⇌ 10-Formyltetrahydrofolate + H+  (cytosol)
   Genes: KDJ91_RS00335 or folD

3. Glycolaldehyde dehydrogenase, EC 1.2.1.21
   Glycolaldehyde + H2O + NAD+ → Glycolate + 2 H+ + NADH  (cytosol)

4. 2-amino-4-hydroxy-6-hydroxymethyldihydropteridine diphosphokinase
   ATP + 2 Amino 4 hydroxy 6 hydroxymethyl 7 8 dihydropteridine → AMP + H+ + 2 Amino 4 hydroxy 6 hydroxymethyl 7 8 dihydropteridine diphosphate  (cytosol)
   Genes: folK

5. Dihydropteroate synthase, EC 2.5.1.15
   4-Aminobenzoate + 2 Amino 4 hydroxy 6 hydroxymethyl 7 8 dihydropteridine diphosphate → Dihydropteroate + Diphosphate  (cytosol)
   Genes: folP

6. Methylenetetrahydrofolate dehydrogenase (NADP), EC 1.5.1.5
   5,10-Methylenetetrahydrofolate + NADP+ ⇌ 5,10-Methenyltetrahydrofolate + NADPH  (cytosol)
   Genes: folD

7. Tetrahydrofolate aminomethyltransferase, EC 2.1.2.10
   H2O + 5,10-Methenyltetrahydrofolate → 5-Formyltetrahydrofolate + H+  (cytosol)
   Genes: glyA

8. 5 formethyltetrahydrofolate cyclo ligase, EC 6.3.3.2
   5-Formyltetrahydrofolate + ATP → ADP + 5,10-Methenyltetrahydrofolate + Phosphate  (cytosol)
   Genes: KDJ91_RS09090

9. 5,10-methylenetetrahydrofolate reductase (NADH), EC 1.5.1.20
   2 H+ + 5,10-Methylenetetrahydrofolate + NADH → 5-Methyltetrahydrofolate + NAD+  (cytosol)
   Genes: metF

10. 5,10-methylenetetrahydrofolate reductase (NADH), EC 1.5.1.20
   H+ + 5,10-Methylenetetrahydrofolate + NADH → 5-Methyltetrahydrofolate + NAD+  (cytosol)
   Genes: metF

11. 5 10 methylenetetrahydrofolatereductase  NADPH, EC 1.5.1.20
   2 H+ + 5,10-Methylenetetrahydrofolate + NADPH → 5-Methyltetrahydrofolate + NADP+  (cytosol)
   Genes: WP_005346646.1 or metF

12. Dihydrofolate reductase
   7,8-Dihydrofolate + NADP+ ⇌ NADPH + Folate  (cytosol)
   Genes: KDJ91_RS09930

13. Folate reductase, EC 1.5.1.3
   NADPH + Folate → 7,8-Dihydrofolate + NADP+  (cytosol)
   Genes: KDJ91_RS09930

Genes: KDJ91_RS09930, folP, KDJ91_RS09090, KDJ91_RS00335, folD, folK, metF, WP_005346646.1, glyA

Subsystem: Folate Metabolism